Amino sugar and nucleotide sugar metabolism in Xylella fastidiosa (strain GB514)
Subsystem of Path2Models BMID000000142089, a genome-scale metabolic model of Xylella fastidiosa (strain GB514). It holds 21 reactions and 18 genes.
The model assigns no subsystems; reactions are grouped by the KEGG pathway of their KEGG reaction, so a group may be only a fragment of its pathway. Arrows are two-way because the pipeline did not curate directions.

1. UTP:alpha-D-glucose-1-phosphate uridylyltransferase, EC 2.7.7.9
   H(+) + diphosphate(3-) + UDP-D-glucose(2-) <-> H(+) + UTP (3-) + alpha-D-glucose 1-phosphate(2-)  (intracellular)
   Genes: XFLM_01440

2. alpha-D-Glucose 1-phosphate 1,6-phosphomutase, EC 5.4.2.10, 5.4.2.2, 5.4.2.5, 5.4.2.6, 5.4.2.8
   alpha-D-glucose 6-phosphate(2-) <-> alpha-D-glucose 1-phosphate(2-)  (intracellular)
   Genes: XFLM_05885 or XFLM_06365

3. UTP:N-acetyl-alpha-D-glucosamine-1-phosphate uridylyltransferase, EC 2.7.7.23
   H(+) + diphosphate(3-) + UDP-N-acetyl-alpha-D-glucosamine(2-) <-> H(+) + UTP (3-) + N-acetyl-alpha-D-glucosamine 1-phosphate(2-)  (intracellular)
   Genes: XFLM_07535

4. Acetyl-CoA:D-glucosamine-1-phosphate N-acetyltransferase, EC 2.3.1.157
   H(+) + CoA + N-acetyl-alpha-D-glucosamine 1-phosphate(2-) <-> acetyl-CoA(4-) + alpha-D-glucosamine 1-phosphate(1-)  (intracellular)
   Genes: XFLM_07535

5. acetyl-CoA:D-glucosamine-6-phosphate N-acetyltransferase, EC 2.3.1.4
   H(+) + CoA + N-acetyl-D-glucosamine 6-phosphate <-> acetyl-CoA(4-) + 2-ammonio-2-deoxy-D-glucopyranose 6-phosphate(1-)  (intracellular)
   Genes: XFLM_09010

6. L-glutamine:D-fructose-6-phosphate isomerase (deaminating), EC 2.6.1.16
   L-glutamine zwitterion + beta-D-fructofuranose 6-phosphate(2-) <-> 2-ammonio-2-deoxy-D-glucopyranose 6-phosphate(1-) + L-glutamate  (intracellular)
   Genes: XFLM_05820 or XFLM_09005

7. N-Acetyl-D-glucosamine-6-phosphate amidohydrolase, EC 3.5.1.25
   H2O + N-acetyl-D-glucosamine 6-phosphate <-> acetate + 2-ammonio-2-deoxy-D-glucopyranose 6-phosphate(1-)  (intracellular)
   Genes: XFLM_09010

8. D-Glucosamine 1-phosphate 1,6-phosphomutase, EC 5.4.2.10, 5.4.2.2
   alpha-D-glucosamine 1-phosphate(1-) <-> 2-ammonio-2-deoxy-D-glucopyranose 6-phosphate(1-)  (intracellular)
   Genes: XFLM_09020

9. D-glucosamine-6-phosphate aminohydrolase (ketol isomerizing), EC 3.5.99.6
   H2O + 2-ammonio-2-deoxy-D-glucopyranose 6-phosphate(1-) <-> NH4(+) + beta-D-fructofuranose 6-phosphate(2-)  (intracellular)
   Genes: XFLM_05820 or XFLM_09005

10. alpha-D-Glucose 6-phosphate ketol-isomerase, EC 5.3.1.9
   beta-D-fructofuranose 6-phosphate(2-) <-> alpha-D-glucose 6-phosphate(2-)  (intracellular)
   Genes: XFLM_06235

11. ATP:alpha-D-glucose 6-phosphotransferase, EC 2.7.1.1, 2.7.1.2
   H(+) + alpha-D-glucose 6-phosphate(2-) + ADP <-> ATP + alpha-D-glucose  (intracellular)
   Genes: XFLM_07100 or XFLM_08985

12. Polyphosphate:D-glucose 6-phosphotransferase, EC 2.7.1.63
   an oligophosphate + alpha-D-glucose <-> an oligophosphate + alpha-D-glucose 6-phosphate(2-)  (intracellular)
   Genes: XFLM_07100 or XFLM_08985

13. ATP:D-fructose 6-phosphotransferase, EC 2.7.1.1, 2.7.1.4
   H(+) + ADP + beta-D-fructofuranose 6-phosphate(2-) <-> beta-D-fructofuranose + ATP  (intracellular)
   Genes: XFLM_11625

14. D-mannose 6-phosphate 1,6-phosphomutase, EC 5.4.2.8
   alpha-D-mannose 1-phosphate(2-) <-> D-mannopyranose 6-phosphate(2-)  (intracellular)
   Genes: XFLM_05885 or XFLM_06365

15. GDP-mannose 4,6-hydro-lyase (GDP-4-dehydro-6-deoxy-D-mannose-forming), EC 4.2.1.47
   H2O + GDP-4-dehydro-6-deoxy-alpha-D-mannose(2-) <-> GDP-alpha-D-mannose  (intracellular)
   Genes: XFLM_01940

16. UDP-glucuronate 4-epimerase, EC 5.1.3.6
   UDP-alpha-D-galacturonate <-> UDP-alpha-D-glucuronate(3-)  (intracellular)
   Genes: XFLM_00665

17. UDP-glucose:NAD+ 6-oxidoreductase, EC 1.1.1.22
   H2O + UDP-D-glucose(2-) + 2 NAD(+) <-> 3 H(+) + 2 NADH(2-) + UDP-alpha-D-glucuronate(3-)  (intracellular)
   Genes: XFLM_11645

18. UDP-N-acetylmuramate:NADP+ oxidoreductase, EC 1.1.1.158
   H(+) + NADH(2-) + UDP-N-acetyl-3-O-(1-carboxylatovinyl)-alpha-D-glucosamine <-> UDP-N-acetyl-alpha-D-muramate + NAD(+)  (intracellular)
   Genes: XFLM_04265

19. UDP-N-acetylmuramate:NADP+ oxidoreductase, EC 1.1.1.158
   H(+) + UDP-N-acetyl-3-O-(1-carboxylatovinyl)-alpha-D-glucosamine + NADPH <-> NADP(+) + UDP-N-acetyl-alpha-D-muramate  (intracellular)
   Genes: XFLM_04265

20. Phosphoenolpyruvate:UDP-N-acetyl-D-glucosamine 1-carboxyvinyl-transferase, EC 2.5.1.7
   UDP-N-acetyl-alpha-D-glucosamine(2-) + phosphoenolpyruvate <-> UDP-N-acetyl-3-O-(1-carboxylatovinyl)-alpha-D-glucosamine + phosphate  (intracellular)
   Genes: XFLM_08780

21. chitobiose N-acetylglucosaminohydrolase, EC 3.2.1.52
   N,N'-diacetylchitobiose + H2O <-> 2 N-acetyl-D-glucosamine  (intracellular)
   Genes: XFLM_03575